AGORA2 Acinetobacter baumannii AB 908 13: Tyrosine metabolism
Organism: Acinetobacter baumannii AB 908 13
9 reactions and 15 genes.

1. 5 carboxymethyl 2 hydroxymuconate delta isomerase (5CM2HMUDI), EC 5.3.3.10
   5-Carboxymethyl-2-hydroxymuconate <-> 5-Carboxy-2-oxohept-3-enedioate  (cytosol)
   Genes: B763_RS0112225

2. Arogenate dehydrogenase (NAD+) (L_AROND), EC 1.3.1.43
   L-Arogenate + Nicotinamide adenine dinucleotide <-> Carbon dioxide + Nicotinamide adenine dinucleotide - reduced + L-tyrosine  (cytosol)
   Genes: 1221267.3.1308_23_6.peg

3. Tyrosine Transaminase (TYRTA), EC 2.6.1.1, 2.6.1.5, 2.6.1.57, 2.6.1.9
   2-Oxoglutarate + L-tyrosine <-> 3-(4-hydroxyphenyl)pyruvate + L-glutamate  (cytosol)
   Genes: 1221267.3.1259_16.peg or 1221267.3.1288_21.peg or 1221267.3.1501_21.peg or 1221267.3.1698_21.peg or 1221267.3.2360_21.peg or 1221267.3.2643_21.peg or 1221267.3.3335_20.peg or 1221267.3.460_21.peg or 1221267.3.984_21.peg or 1221267.3.999_21.peg

4. 4-Hydroxyphenylpyruvate:Oxygen Oxidoreductase (34HPPOR), EC 1.13.11.27
   3-(4-hydroxyphenyl)pyruvate + O2 -> Carbon dioxide + homogentisate  (cytosol)
   Genes: B763_RS0108785

5. indolepyruvate ferredoxin oxidoreductase (hydroxyphenylpyvurate) (IOR3), EC 1.2.7.8
   3-(4-hydroxyphenyl)pyruvate + Coenzyme A + Oxidized ferredoxin + proton <-> Carbon dioxide + Reduced ferredoxin + 4-Hydroxyphenylacetyl-CoA  (cytosol)

6. phenylacetate-CoA ligase (hydroxyphenylacetate) (PACCOAL2r), EC 6.2.1.-
   4-hydroxyphenylacetate + ATP + Coenzyme A <-> AMP + 4-Hydroxyphenylacetyl-CoA + Diphosphate  (cytosol)

7. prephenate dehydrogenase (PPND), EC 1.3.1.12
   Nicotinamide adenine dinucleotide + Prephenate -> 3-(4-hydroxyphenyl)pyruvate + Carbon dioxide + Nicotinamide adenine dinucleotide - reduced  (cytosol)
   Genes: 1221267.3.1308_23_6.peg

8. PrephenateNADP+ oxidoreductase(decarboxylating) (PPND2), EC 1.3.1.13
   Nicotinamide adenine dinucleotide phosphate + Prephenate -> 3-(4-hydroxyphenyl)pyruvate + Carbon dioxide + Nicotinamide adenine dinucleotide phosphate - reduced  (cytosol)
   Genes: B763_RS0106870

9. Tyramine:Oxygen Oxidoreductase (Deaminating) (Flavin-Containing) (Cytosol) (TYROXDAc), EC 1.4.3.21, 1.4.3.4, 1.4.9.2, 1.4.99.4
   Water + O2 + Tyramine -> (4-hydroxyphenyl)acetaldehyde + Hydrogen peroxide + Ammonium  (cytosol)
   Genes: B763_RS0103255